KBase model GCF_000504125.1: Fatty acid biosynthesis
Organism: Enterococcus mundtii QU 25
29 reactions and 11 genes.
The model file names no subsystems; reactions are grouped by the subsystem or pathway that their identifiers have in BiGG, VMH, KEGG or MetaCyc, so a group may be only a fragment of its pathway.

reaction | equation | compartment | EC | gene rule | PMID
biotin-carboxyl-carrier-protein:carbon-dioxide ligase (ADP-forming) | ATP + H2CO3 + Holo-[carboxylase] <=> ADP + Phosphate + H+ + Carboxybiotin-carboxyl-carrier protein | cytosol | 6.3.4.14 | EMQU_RS04720 and EMQU_RS13880 and EMQU_RS04730 | -
Dodecanoyl-[acyl-carrier protein]:malonyl-CoA C-acyltransferase(decarboxylating, oxoacyl- and enoyl-reducing) | NADH + 2 H+ + (2E)-Dodecenoyl-[acp] => NAD + Dodecanoyl-ACP | cytosol | 1.3.1.9, 2.3.1.86 | EMQU_RS06230 | -
dodecanoyl-[acyl-carrier-protein]:malonyl-[acyl-carrier-protein] C-acyltransferase (decarboxylating) | Dodecanoyl-ACP + Malonyl-acyl-carrierprotein- => CO2 + 3-oxotetradecanoyl-acp + ACP | cytosol | 2.3.1.179, 2.3.1.180, 2.3.1.41 | EMQU_RS04715 and EMQU_RS04695 | -
(3R)-3-Hydroxytetradecanoyl-[acyl-carrier-protein]:NADP+ oxidoreductase | NADP + HMA <=> NADPH + 3-oxotetradecanoyl-acp | cytosol | 1.1.1.100, 2.3.1.85, 2.3.1.86 | EMQU_RS04710 and EMQU_RS00740 | -
[Acyl-carrier-protein] acetyltransferase | CoA + H+ + hexadecanoyl-acp <=> Palmitoyl-CoA + ACP | cytosol | - | EMQU_RS04705 | -
Malonyl-CoA:[acyl-carrier-protein] S-malonyltransferase | H+ + Malonyl-CoA + ACP <=> CoA + Malonyl-acyl-carrierprotein- | cytosol | 2.3.1.39, 2.3.1.85, 2.3.1.86 | EMQU_RS04705 | -
butyryl-[acyl-carrier protein]:malonyl-[acyl-carrier-protein] C-acyltransferase (decarboxylating) | Butyryl-ACP + Malonyl-acyl-carrierprotein- => CO2 + 3-Oxohexanoyl-[acp] + ACP | cytosol | 2.3.1.179, 2.3.1.180, 2.3.1.41 | EMQU_RS04715 and EMQU_RS04695 | -
(3R)-3-Hydroxyhexanoyl-[acyl-carrier-protein]:NADP+ oxidoreductase | NADP + D-3-Hydroxyhexanoyl-[acp] <=> NADPH + 3-Oxohexanoyl-[acp] | cytosol | 1.1.1.100, 2.3.1.85, 2.3.1.86 | EMQU_RS04710 and EMQU_RS00740 | -
acetyl-CoA:[acyl-carrier-protein] S-acetyltransferase | Acetyl-CoA + ACP <=> CoA + Acetyl-ACP | cytosol | 2.3.1.179, 2.3.1.180, 2.3.1.38 | EMQU_RS04715 and EMQU_RS04695 | -
Acyl-[acyl-carrier-protein]:malonyl-[acyl-carrier-protein] C-acyltransferase (decarboxylating) | Malonyl-acyl-carrierprotein- + Acetyl-ACP => CO2 + Acetoacetyl-ACP + ACP | cytosol | 2.3.1.179, 2.3.1.180, 2.3.1.41 | EMQU_RS04715 and EMQU_RS04695 | -
(3R)-3-Hydroxybutanoyl-[acyl-carrier protein]:NADP+ oxidoreductase | NADP + (R)-3-Hydroxybutanoyl-[acyl-carrier protein] <=> NADPH + Acetoacetyl-ACP | cytosol | 1.1.1.100, 2.3.1.85, 2.3.1.86 | EMQU_RS04710 and EMQU_RS00740 | -
hexanoyl-[acyl-carrier protein]:malonyl-[acyl-carrier-protein] C-acyltransferase (decarboxylating) | H+ + Hexanoyl-ACP + Malonyl-acyl-carrierprotein- => CO2 + 3-oxooctanoyl-acp + ACP | cytosol | 2.3.1.179, 2.3.1.180, 2.3.1.41 | EMQU_RS04715 and EMQU_RS04695 | -
(3R)-3-Hydroxyoctanoyl-[acyl-carrier-protein]:NADP+ oxidoreductase | NADP + (R)-3-Hydroxyoctanoyl-[acyl-carrier protein] <=> NADPH + H+ + 3-oxooctanoyl-acp | cytosol | 1.1.1.100, 2.3.1.85, 2.3.1.86 | EMQU_RS04710 and EMQU_RS00740 | -
Decanoyl-[acyl-carrier protein]:malonyl-[acyl-carrier-protein] C-acyltransferase (decarboxylating) | Decanoyl-ACP + Malonyl-acyl-carrierprotein- => CO2 + 3-oxododecanoyl-acp + ACP | cytosol | 2.3.1.179, 2.3.1.180, 2.3.1.41 | EMQU_RS04715 and EMQU_RS04695 | -
(3R)-3-Hydroxydodecanoyl-[acyl-carrier-protein]:NADP+ oxidoreductase | NADP + D-3-Hydroxydodecanoyl-[acp] <=> NADPH + 3-oxododecanoyl-acp | cytosol | 1.1.1.100, 2.3.1.85, 2.3.1.86 | EMQU_RS04710 and EMQU_RS00740 | -
Tetradecanoyl-[acyl-carrier protein]:malonyl-[acyl-carrier-protein] C-acyltransferase (decarboxylating) | Myristoyl-ACP + Malonyl-acyl-carrierprotein- => CO2 + 3-oxohexadecanoyl-acp + ACP | cytosol | 2.3.1.179, 2.3.1.180, 2.3.1.41 | EMQU_RS04715 and EMQU_RS04695 | -
(3R)-3-Hydroxypalmitoyl-[acyl-carrier-protein]:NADP+ oxidoreductase | NADP + R-3-hydroxypalmitoyl-acyl-carrierprotein- <=> NADPH + 3-oxohexadecanoyl-acp | cytosol | 1.1.1.100, 2.3.1.85, 2.3.1.86 | EMQU_RS04710 and EMQU_RS00740 | -
Octanoyl-[acyl-carrier protein]:malonyl-[acyl-carrier-protein] C-acyltransferase (decarboxylating) | Octanoyl-ACP + Malonyl-acyl-carrierprotein- => CO2 + 3-oxodecanoyl-acp + ACP | cytosol | 2.3.1.179, 2.3.1.180, 2.3.1.41 | EMQU_RS04715 and EMQU_RS04695 | -
(3R)-3-Hydroxydecanoyl-[acyl-carrier-protein]:NADP+ oxidoreductase | NADP + (R)-3-Hydroxydecanoyl-[acyl-carrier protein] <=> NADPH + H+ + 3-oxodecanoyl-acp | cytosol | 1.1.1.100, 2.3.1.85, 2.3.1.86 | EMQU_RS04710 and EMQU_RS00740 | -
Decanoyl-[acyl-carrier protein]:malonyl-CoA C-acyltransferase(decarboxylating, oxoacyl- and enoyl-reducing) | NADH + 2 H+ + (2E)-Decenoyl-[acp] => NAD + Decanoyl-ACP | cytosol | 1.3.1.9, 2.3.1.86 | EMQU_RS06230 | -
Butyryl-[acyl-carrier protein]:malonyl-CoA C-acyltransferase(decarboxylating, oxoacyl- and enoyl-reducing) | NADH + 2 H+ + But-2-enoyl-[acyl-carrier protein] => NAD + Butyryl-ACP | cytosol | 1.3.1.9, 2.3.1.86 | EMQU_RS06230 | -
rxn07579 | NADH + H+ + (2E)-Octadecenoyl-[acp] <=> NAD + Stearoyl-[acyl-carrier protein] | cytosol | 1.3.1.-, 1.3.1.9 | EMQU_RS06230 | -
fatty-acid--CoA ligase (hexadecenoate), peroxisomal | ATP + CoA + hexadecenoate => PPi + AMP + Hexadecenoyl-CoA | cytosol | - | EMQU_RS06920 | -
Octanoyl-[acyl-carrier protein]:malonyl-CoA C-acyltransferase(decarboxylating, oxoacyl- and enoyl-reducing) | NADH + H+ + (2E)-Octenoyl-[acp] => NAD + Octanoyl-ACP | cytosol | 1.3.1.9, 2.3.1.86 | EMQU_RS06230 | -
Palmitate:CoA ligase (AMP-forming) | ATP + CoA + Palmitate => PPi + AMP + H+ + Palmitoyl-CoA | cytosol | 6.2.1.3 | EMQU_RS06920 | -
Acetyl-CoA:carbon-dioxide ligase (ADP-forming) | ATP + Acetyl-CoA + H2CO3 <=> ADP + Phosphate + H+ + Malonyl-CoA | cytosol | 6.4.1.2 | EMQU_RS08740 | -
Hexadecanoyl-[acyl-carrier protein]:malonyl-CoA C-acyltransferase(decarboxylating, oxoacyl- and enoyl-reducing) | NADH + H+ + (2E)-Hexadecenoyl-[acp] => NAD + hexadecanoyl-acp | cytosol | 1.3.1.9, 2.3.1.86 | EMQU_RS06230 | -
Tetradecanoyl-[acyl-carrier protein]:malonyl-CoA C-acyltransferase(decarboxylating, oxoacyl- and enoyl-reducing) | NADH + 2 H+ + (2E)-Tetradecenoyl-[acp] => NAD + Myristoyl-ACP | cytosol | 1.3.1.9, 2.3.1.86 | EMQU_RS06230 | -
Hexanoyl-[acyl-carrier protein]:malonyl-CoA C-acyltransferase(decarboxylating, oxoacyl- and enoyl-reducing) | NADH + H+ + (2E)-Hexenoyl-[acp] => NAD + Hexanoyl-ACP | cytosol | 1.3.1.9, 2.3.1.86 | EMQU_RS06230 | -